EMBL GEMs Bordetella hinzii F582: Transport
Organism: Bordetella hinzii F582
71 reactions and 86 genes.
The model file names no subsystems; reactions are grouped by the subsystem or pathway that their identifiers have in BiGG, VMH, KEGG or MetaCyc, so a group may be only a fragment of its pathway.

1. 2 Phosphoglycolate transport inout via proton symport
   H+ [extracellular space] + 2-Phosphoglycolate [extracellular space] <=> 2-Phosphoglycolate [cytosol] + H+ [cytosol]

2. 6 Phospho D gluconate transport inout via proton symport
   H+ [extracellular space] + 6-Phospho-D-gluconate [extracellular space] <=> 6-Phospho-D-gluconate [cytosol] + H+ [cytosol]

3. L-alanine transport via ABC system
   ATP [cytosol] + H2O [cytosol] + L-Alanine [extracellular space] => ADP [cytosol] + L-Alanine [cytosol] + H+ [cytosol] + Phosphate [cytosol]
   Genes: (EL326_RS21105 [WP_029578924_1] and EL326_RS06990 [WP_029579583_1] and EL326_RS06995 [WP_029579584_1] and WP_029579586.1 and EL326_RS15225 [WP_032959771_1]) or (WP_029580848.1 and livH [WP_029580857_1] and EL326_RS04175 [WP_029580858_1] and livG [WP_029580859_1] and EL326_RS04185 [WP_029580860_1])

4. L-arabinose transport via proton symport
   L-Arabinose [extracellular space] + H+ [extracellular space] <=> L-Arabinose [cytosol] + H+ [cytosol]

5. L aspartate reversible transport via proton symport
   L-Aspartate [extracellular space] + H+ [extracellular space] <=> L-Aspartate [cytosol] + H+ [cytosol]
   Genes: WP_032959538.1

6. Butanesulfonate transport via ABC system
   ATP [cytosol] + H2O [cytosol] + Butanesulfonate [extracellular space] => ADP [cytosol] + H+ [cytosol] + Phosphate [cytosol] + Butanesulfonate [cytosol]
   Genes: WP_029581425.1 and WP_029581427.1 and EL326_RS11500 [WP_029581428_1]

7. Cadminum transport out via antiport
   Cadmium [cytosol] + H+ [extracellular space] + Potassium [extracellular space] => H+ [cytosol] + Potassium [cytosol] + Cadmium [extracellular space]

8. Citrate transport in via Ni complex
   Citrate [extracellular space] + H+ [extracellular space] + Nickel [extracellular space] => Citrate [cytosol] + H+ [cytosol] + Nickel [cytosol]

9. Cobalt (Co+2) transport via diffusion (extracellular to cytoplasm)
   Co2+ [cytosol] <=> Co2+ [extracellular space]
   Genes: WP_032954767.1

10. L-carnitine transport via ABC system
   ATP [cytosol] + H2O [cytosol] + L-Carnitine [extracellular space] => ADP [cytosol] + L-Carnitine [cytosol] + H+ [cytosol] + Phosphate [cytosol]

11. Chromate transport out via proton antiport
   H+ [extracellular space] + Chromate [cytosol] => H+ [cytosol] + Chromate [extracellular space]
   Genes: EL326_RS23190 [WP_029579305_1] or WP_032959461.1

12. Copper export via ATPase, EC 3.6.3.4
   ATP [cytosol] + Cu2+ [cytosol] + H2O [cytosol] => ADP [cytosol] + H+ [cytosol] + Phosphate [cytosol] + Cu2+ [extracellular space]
   Genes: EL326_RS03695 [WP_029580762_1]

13. Diacetyl transport out via proton antiport
   H+ [extracellular space] + Diacetyl [cytosol] => H+ [cytosol] + Diacetyl [extracellular space]

14. Dipeptide transport via ABC system  cgly
   ATP [cytosol] + H2O [cytosol] + Cys-Gly [extracellular space] => ADP [cytosol] + Cys-Gly [cytosol] + H+ [cytosol] + Phosphate [cytosol]
   Genes: EL326_RS19920 [WP_029578286_1] and EL326_RS21170 [WP_029578937_1] and EL326_RS22990 [WP_029579265_1] and EL326_RS02720 [WP_029580576_1]

15. Ethanesulfonate transport via ABC system
   ATP [cytosol] + H2O [cytosol] + Ethanesulfonate [extracellular space] => ADP [cytosol] + H+ [cytosol] + Phosphate [cytosol] + Ethanesulfonate [cytosol]
   Genes: WP_029581425.1 and WP_029581427.1 and EL326_RS11500 [WP_029581428_1]

16. Iron (II) transport via ABC system
   ATP [cytosol] + H2O [cytosol] + Fe2+ [extracellular space] => ADP [cytosol] + Fe2+ [cytosol] + H+ [cytosol] + Phosphate [cytosol]
   Genes: ychF [WP_029578326_1]

17. Formate transport in via proton symport
   Formate [extracellular space] + H+ [extracellular space] => Formate [cytosol] + H+ [cytosol]
   Genes: EL326_RS13305 [WP_029580235_1]

18. Fumarate reversible transport via symport
   Fumarate [extracellular space] + H+ [extracellular space] <=> Fumarate [cytosol] + H+ [cytosol]
   Genes: EL326_RS10945 [WP_029581322_1]

19. D-galactonate transport via proton symport, reversible
   D-Galactonate [extracellular space] + H+ [extracellular space] <=> D-Galactonate [cytosol] + H+ [cytosol]
   Genes: WP_029578055.1

20. D galactose transport in via proton symport
   D-Galactose [extracellular space] + H+ [extracellular space] => D-Galactose [cytosol] + H+ [cytosol]
   Genes: EL326_RS10925 [WP_032955432_1]

21. D-galacturonate transport via proton symport, reversible
   D-Galacturonate [extracellular space] + H+ [extracellular space] <=> D-Galacturonate [cytosol] + H+ [cytosol]
   Genes: WP_029580938.1

22. D-glucose transport via ABC system, EC 3.6.3.17
   ATP [cytosol] + H2O [cytosol] + D-Glucose [extracellular space] => ADP [cytosol] + D-Glucose [cytosol] + H+ [cytosol] + Phosphate [cytosol]
   Genes: WP_029578388.1 and EL326_RS05200 [WP_029581026_1] and WP_029581029.1

23. D-glucuronate transport via proton symport, reversible
   D-Glucuronate [extracellular space] + H+ [extracellular space] <=> D-Glucuronate [cytosol] + H+ [cytosol]
   Genes: WP_029580938.1

24. L-glutamine transport via ABC system, EC 3.6.3.21
   ATP [cytosol] + H2O [cytosol] + L-Glutamine [extracellular space] => ADP [cytosol] + L-Glutamine [cytosol] + H+ [cytosol] + Phosphate [cytosol]
   Genes: (glnH [WP_029580784_1] and glnP [WP_029580785_1] and glnQ [WP_029580786_1]) or (EL326_RS05920 [WP_029581169_1] and WP_032957282.1 and WP_048940251.1) or (EL326_RS19560 [WP_029578216_1] and EL326_RS19575 [WP_029578218_1] and WP_032956518.1 and WP_032959215.1)

25. L-glutamate transport via ABC system, EC 3.6.3.21
   ATP [cytosol] + H2O [cytosol] + L-Glutamate [extracellular space] => ADP [cytosol] + L-Glutamate [cytosol] + H+ [cytosol] + Phosphate [cytosol]
   Genes: EL326_RS05920 [WP_029581169_1] and WP_029581170.1

26. L glutamate transport via proton symport  reversible
   L-Glutamate [extracellular space] + H+ [extracellular space] <=> L-Glutamate [cytosol] + H+ [cytosol]
   Genes: WP_032959538.1

27. Na+/glutamate symport
   L-Glutamate [extracellular space] + Sodium [extracellular space] => L-Glutamate [cytosol] + Sodium [cytosol]
   Genes: WP_032959538.1

28. Glycine transport via ABC system
   ATP [cytosol] + H2O [cytosol] + Glycine [periplasm] => ADP [cytosol] + Glycine [cytosol] + H+ [cytosol] + Phosphate [cytosol]
   Genes: (EL326_RS14020 [WP_029580096_1] and EL326_RS14015 [WP_029580097_1] and WP_029580098.1 and EL326_RS14005 [WP_029580099_1]) or (EL326_RS21095 [WP_029578922_1] and EL326_RS21110 [WP_029578925_1] and EL326_RS04485 [WP_029580920_1] and WP_048940619.1 and WP_080666542.1)

29. Glycine betaine transport via proton symport, reversible
   Glycine betaine [extracellular space] + H+ [extracellular space] <=> Glycine betaine [cytosol] + H+ [cytosol]

30. Sn-Glycerol 3-phosphate transport via ABC system, EC 3.6.3.20
   ATP [cytosol] + H2O [cytosol] + Glycerol 3-phosphate [extracellular space] => ADP [cytosol] + Glycerol 3-phosphate [cytosol] + H+ [cytosol] + Phosphate [cytosol]
   Genes: EL326_RS04135 [WP_029580849_1] and ugpE [WP_029580850_1] and ugpA [WP_029580851_1] and ugpB [WP_029580852_1]

31. Hexadecanoate transport via proton symport
   H+ [extracellular space] + Hexadecanoate (n-C16:0) [extracellular space] => H+ [cytosol] + Hexadecanoate (n-C16:0) [cytosol]
   Genes: WP_029579248.1

32. Hexadecanoate transport via proton symport
   H+ [periplasm] + Hexadecanoate (n-C16:0) [periplasm] => H+ [cytosol] + Hexadecanoate (n-C16:0) [cytosol]
   Genes: WP_029579248.1 or EL326_RS02475 [WP_029580528_1]

33. Hexanesulfonate transport via ABC system
   ATP [cytosol] + H2O [cytosol] + Hexanesulfonate [extracellular space] => ADP [cytosol] + H+ [cytosol] + Phosphate [cytosol] + Hexanesulfonate [cytosol]
   Genes: WP_029581425.1 and WP_029581427.1 and EL326_RS11500 [WP_029581428_1]

34. L-isoleucine transport via ABC system
   ATP [cytosol] + H2O [cytosol] + L-Isoleucine [extracellular space] => ADP [cytosol] + H+ [cytosol] + L-Isoleucine [cytosol] + Phosphate [cytosol]
   Genes: (EL326_RS21105 [WP_029578924_1] and EL326_RS06990 [WP_029579583_1] and EL326_RS06995 [WP_029579584_1] and WP_029579586.1 and EL326_RS15225 [WP_032959771_1]) or (WP_029580848.1 and livH [WP_029580857_1] and EL326_RS04175 [WP_029580858_1] and livG [WP_029580859_1] and EL326_RS04185 [WP_029580860_1])

35. Isethionate transport via ABC system
   ATP [cytosol] + H2O [cytosol] + Isethionate [extracellular space] => ADP [cytosol] + H+ [cytosol] + Phosphate [cytosol] + Isethionate [cytosol]
   Genes: WP_029581425.1 and WP_029581427.1 and EL326_RS11500 [WP_029581428_1]

36. L-leucine transport via ABC system
   ATP [cytosol] + H2O [cytosol] + L-Leucine [extracellular space] => ADP [cytosol] + H+ [cytosol] + L-Leucine [cytosol] + Phosphate [cytosol]
   Genes: (EL326_RS21105 [WP_029578924_1] and EL326_RS06990 [WP_029579583_1] and EL326_RS06995 [WP_029579584_1] and WP_029579586.1 and EL326_RS15225 [WP_032959771_1]) or (WP_029580848.1 and livH [WP_029580857_1] and EL326_RS04175 [WP_029580858_1] and livG [WP_029580859_1] and EL326_RS04185 [WP_029580860_1])

37. L LACt3
   L-Lactate [cytosol] + H+ [extracellular space] => H+ [cytosol] + L-Lactate [extracellular space]
   Genes: WP_029579064.1

38. L lysine transport out via proton antiport reversible
   L-Lysine [cytosol] + H+ [extracellular space] => H+ [cytosol] + L-Lysine [extracellular space]
   Genes: EL326_RS15890 [WP_029577815_1]

39. L malate reversible transport via proton symport
   H+ [extracellular space] + L-Malate [extracellular space] <=> H+ [cytosol] + L-Malate [cytosol]
   Genes: EL326_RS10945 [WP_029581322_1]

40. Maltose transport via ABC system, EC 3.6.3.19
   ATP [cytosol] + H2O [cytosol] + Maltose [extracellular space] => ADP [cytosol] + H+ [cytosol] + Maltose [cytosol] + Phosphate [cytosol]
   Genes: WP_029578388.1 and EL326_RS05200 [WP_029581026_1] and WP_029581029.1

41. MALTHPabc
   ATP [cytosol] + H2O [cytosol] + Maltoheptaose [extracellular space] => ADP [cytosol] + H+ [cytosol] + Maltoheptaose [cytosol] + Phosphate [cytosol]
   Genes: WP_029578388.1 and EL326_RS05200 [WP_029581026_1] and WP_029581029.1

42. L-methionine transport via ABC system
   ATP [cytosol] + H2O [cytosol] + L-Methionine [extracellular space] => ADP [cytosol] + H+ [cytosol] + L-Methionine [cytosol] + Phosphate [cytosol]
   Genes: EL326_RS12575 [WP_029578525_1] and EL326_RS12570 [WP_029578526_1] and EL326_RS12565 [WP_029578527_1]

43. Magnesium transport in/out via permease (no H+)
   Magnesium [extracellular space] => Magnesium [cytosol]
   Genes: mgtE [WP_029578516_1] or WP_032954767.1

44. Manganese transport in via proton symport
   H+ [extracellular space] + Mn2+ [extracellular space] => H+ [cytosol] + Mn2+ [cytosol]
   Genes: WP_029580481.1

45. Molybdate transport via ABC system, EC 3.6.3.29
   ATP [cytosol] + H2O [cytosol] + Molybdate [extracellular space] => ADP [cytosol] + H+ [cytosol] + Molybdate [cytosol] + Phosphate [cytosol]
   Genes: WP_029579382.1 and modB [WP_029579383_1] and WP_029579384.1 and EL326_RS11510 [WP_029581430_1]

46. Methanesulfonate transport via ABC system
   ATP [cytosol] + H2O [cytosol] + Methanesulfonate [extracellular space] => ADP [cytosol] + H+ [cytosol] + Methanesulfonate [cytosol] + Phosphate [cytosol]
   Genes: WP_029581425.1 and WP_029581427.1 and EL326_RS11500 [WP_029581428_1]

47. Sodium proton antiporter (H:NA is 2)
   Sodium [cytosol] + 2 H+ [extracellular space] => 2 H+ [cytosol] + Sodium [extracellular space]
   Genes: WP_032960398.1

48. Nitrate transport in via nitrite antiport
   Nitrite [cytosol] + Nitrate [extracellular space] => Nitrate [cytosol] + Nitrite [extracellular space]
   Genes: EL326_RS23670 [WP_029579397_1]

49. O-antigen unit (O5) translocase
   H+ [periplasm] + Undecaprenyl diphosphate galactose-rhamnose-mannose-abequose-acetyl [cytosol] => H+ [cytosol] + Undecaprenyl diphosphate galactose-rhamnose-mannose-abequose-acetyl [periplasm]

50. O-antigen unit (O5) translocase
   Undecaprenyl diphosphate galactose-rhamnose-mannose-abequose-acetyl [periplasm] => Undecaprenyl diphosphate galactose-rhamnose-mannose-abequose-acetyl [extracellular space]

51. Octadecanoate transport via proton symport
   H+ [extracellular space] + Octadecanoate (n-C18:0) [extracellular space] => H+ [cytosol] + Octadecanoate (n-C18:0) [cytosol]
   Genes: WP_029579248.1

52. Octadecanoate transport via proton symport
   H+ [periplasm] + Octadecanoate (n-C18:0) [periplasm] => H+ [cytosol] + Octadecanoate (n-C18:0) [cytosol]
   Genes: EL326_RS15535 [WP_029577748_1]

53. Octadecenoate transport via proton symport
   H+ [periplasm] + Octadecenoate (n-C18:1) [periplasm] => H+ [cytosol] + Octadecenoate (n-C18:1) [cytosol]
   Genes: EL326_RS15535 [WP_029577748_1]

54. Phosphate transport via ABC system, EC 3.6.3.27
   ATP [cytosol] + H2O [cytosol] + Phosphate [extracellular space] => ADP [cytosol] + H+ [cytosol] + 2 Phosphate [cytosol]
   Genes: pstB [WP_029577452_1] and pstA [WP_029577453_1] and pstC [WP_029577454_1] and pstS [WP_029577455_1]

55. Phosphate transport in/out via three Na+ symporter
   3 Sodium [extracellular space] + Phosphate [extracellular space] => 3 Sodium [cytosol] + Phosphate [cytosol]
   Genes: EL326_RS10050 [WP_032955277_1]

56. Putrescine transport via ABC system, EC 3.6.3.31
   ATP [cytosol] + H2O [cytosol] + Putrescine [extracellular space] => ADP [cytosol] + H+ [cytosol] + Phosphate [cytosol] + Putrescine [cytosol]
   Genes: WP_029577315.1 and WP_029577316.1 and EL326_RS07995 [WP_029577317_1] and EL326_RS07990 [WP_029577318_1]

57. D-ribose transport via ABC system, EC 3.6.3.17
   ATP [cytosol] + H2O [cytosol] + D-Ribose [extracellular space] => ADP [cytosol] + H+ [cytosol] + Phosphate [cytosol] + D-Ribose [cytosol]
   Genes: WP_029578388.1 and EL326_RS05200 [WP_029581026_1] and WP_029581029.1

58. L-serine transport via ABC system (periplasm)
   ATP [cytosol] + H2O [cytosol] + L-Serine [periplasm] => ADP [cytosol] + H+ [cytosol] + Phosphate [cytosol] + L-Serine [cytosol]
   Genes: EL326_RS21095 [WP_029578922_1] and EL326_RS21110 [WP_029578925_1] and EL326_RS04485 [WP_029580920_1] and WP_048940619.1 and WP_080666542.1

59. SKMt2
   H+ [extracellular space] + Shikimate [extracellular space] <=> H+ [cytosol] + Shikimate [cytosol]
   Genes: EL326_RS07830 [WP_029579744_1]

60. Sulfate transport in via proton symport
   H+ [extracellular space] + Sulfate [extracellular space] => H+ [cytosol] + Sulfate [cytosol]
   Genes: EL326_RS18080 [WP_029577972_1]

61. Sulfur diffusion
   Sulfur [extracellular space] <=> Sulfur [cytosol]
   Genes: none (spontaneous)

62. Sulfoacetate transport via ABC system
   ATP [cytosol] + H2O [cytosol] + Sulfoacetate [extracellular space] => ADP [cytosol] + H+ [cytosol] + Phosphate [cytosol] + Sulfoacetate [cytosol]
   Genes: WP_029581425.1 and WP_029581427.1 and EL326_RS11500 [WP_029581428_1]

63. Sulfate transport via ABC system, EC 3.6.3.25
   ATP [cytosol] + H2O [cytosol] + Sulfate [extracellular space] => ADP [cytosol] + H+ [cytosol] + Phosphate [cytosol] + Sulfate [cytosol]
   Genes: WP_029581312.1 or (WP_029579382.1 and modB [WP_029579383_1] and WP_029579384.1 and EL326_RS11510 [WP_029581430_1])

64. Tartrate/succinate antiporter
   Succinate [cytosol] + L-tartrate [extracellular space] <=> L-tartrate [cytosol] + Succinate [extracellular space]
   Genes: EL326_RS14490 [WP_029580004_1]

65. Taurine transport via ABC system, EC 3.6.3.36
   ATP [cytosol] + H2O [cytosol] + Taurine [extracellular space] => ADP [cytosol] + H+ [cytosol] + Phosphate [cytosol] + Taurine [cytosol]
   Genes: WP_029581425.1 and WP_029581427.1 and EL326_RS11500 [WP_029581428_1]

66. Trehalose  transport via ABC system
   ATP [cytosol] + H2O [cytosol] + Trehalose [extracellular space] => ADP [cytosol] + H+ [cytosol] + Phosphate [cytosol] + Trehalose [cytosol]
   Genes: WP_029578388.1 and EL326_RS05200 [WP_029581026_1] and WP_029581029.1

67. Thiosulfate transport via ABC system, EC 3.6.3.25
   ATP [cytosol] + H2O [cytosol] + Thiosulfate [extracellular space] => ADP [cytosol] + H+ [cytosol] + Phosphate [cytosol] + Thiosulfate [cytosol]
   Genes: WP_029581312.1 or (WP_029579382.1 and modB [WP_029579383_1] and WP_029579384.1 and EL326_RS11510 [WP_029581430_1])

68. Tetradecanoate transport via proton symport
   H+ [extracellular space] + Tetradecanoate (n-C14:0) [extracellular space] => H+ [cytosol] + Tetradecanoate (n-C14:0) [cytosol]
   Genes: WP_029579248.1

69. Uracil transport in via proton symport
   H+ [extracellular space] + Uracil [extracellular space] => H+ [cytosol] + Uracil [cytosol]
   Genes: EL326_RS00985 [WP_029577466_1]

70. L-valine transport via ABC system
   ATP [cytosol] + H2O [cytosol] + L-Valine [extracellular space] => ADP [cytosol] + H+ [cytosol] + Phosphate [cytosol] + L-Valine [cytosol]
   Genes: (EL326_RS21105 [WP_029578924_1] and EL326_RS06990 [WP_029579583_1] and EL326_RS06995 [WP_029579584_1] and WP_029579586.1 and EL326_RS15225 [WP_032959771_1]) or (WP_029580848.1 and livH [WP_029580857_1] and EL326_RS04175 [WP_029580858_1] and livG [WP_029580859_1] and EL326_RS04185 [WP_029580860_1])

71. Xanthine transport in via proton symport
   H+ [extracellular space] + Xanthine [extracellular space] => H+ [cytosol] + Xanthine [cytosol]
   Genes: WP_029578053.1

Genes: EL326_RS21105, EL326_RS06990, EL326_RS06995, WP_029579586.1, EL326_RS15225, WP_029580848.1, livH, EL326_RS04175, livG, EL326_RS04185, WP_032959538.1, WP_029581425.1, WP_029581427.1, EL326_RS11500, WP_032954767.1, EL326_RS23190, WP_032959461.1, EL326_RS03695, EL326_RS19920, EL326_RS21170, EL326_RS22990, EL326_RS02720, ychF, EL326_RS13305, EL326_RS10945, WP_029578055.1, EL326_RS10925, WP_029580938.1, WP_029578388.1, EL326_RS05200, WP_029581029.1, glnH, glnP, glnQ, EL326_RS05920, WP_032957282.1, WP_048940251.1, EL326_RS19560, EL326_RS19575, WP_032956518.1, WP_032959215.1, WP_029581170.1, EL326_RS14020, EL326_RS14015, WP_029580098.1, EL326_RS14005, EL326_RS21095, EL326_RS21110, EL326_RS04485, WP_048940619.1, WP_080666542.1, EL326_RS04135, ugpE, ugpA, ugpB, WP_029579248.1, EL326_RS02475, WP_029579064.1, EL326_RS15890, EL326_RS12575, EL326_RS12570, EL326_RS12565, mgtE, WP_029580481.1, WP_029579382.1, modB, WP_029579384.1, EL326_RS11510, WP_032960398.1, EL326_RS23670, EL326_RS15535, pstB, pstA, pstC, pstS, EL326_RS10050, WP_029577315.1, WP_029577316.1, EL326_RS07995, EL326_RS07990, EL326_RS07830, EL326_RS18080, WP_029581312.1, EL326_RS14490, EL326_RS00985, WP_029578053.1